C_beijerinckii_13821 (DriesClose/Validation-PaRMMoSaHN): nicotine biosynthesis
Organism: an organism or community that the file does not name
5 reactions and 3 genes.

reaction | equation | compartment | EC | gene rule | PMID
L-Aspartic acid:oxygen oxidoreductase (deaminating) | H2O + O2 + L-Aspartate => H2O2 + NH3 + Oxaloacetate | cytosol | 1.4.3.16 | EGBHEG_17090 | -
L-aspartate:oxygen oxidoreductase | O2 + L-Aspartate => H+ + H2O2 + Iminoaspartate | cytosol | 1.4.3.16 | EGBHEG_17090 | -
glycerone phosphate:iminosuccinate alkyltransferase (cyclizing) | Iminoaspartate + Glycerone-phosphate => 2 H2O + Phosphate + Quinolinate | cytosol | 2.5.1.72 | EGBHEG_17085 | -
Nicotinate-nucleotide:pyrophosphate phosphoribosyltransferase (carboxylating) | H+ + PRPP + Quinolinate => PPi + CO2 + Nicotinate ribonucleotide | cytosol | 2.4.2.19 | EGBHEG_17095 | -
L-aspartate : fumarate oxidoreductase (deaminating) | L-Aspartate + Fumarate => H+ + Succinate + Iminoaspartate | cytosol | 1.4.3.16 | EGBHEG_17090 | -